One subsystem of Lactobacillus plantarum strain Nizo1838 (Tjmoutinho/Lactobacillus), a genome-scale metabolic model of Lactiplantibacillus plantarum: 7 reactions and 4 genes.
The model file names no subsystems; reactions are grouped by the subsystem or pathway that their identifiers have in BiGG, VMH, KEGG or MetaCyc, so a group may be only a fragment of its pathway.

1. N6-Acetyl-LL-2,6-diaminoheptanedioate amidohydrolase, EC 3.5.1.47
   H2O + N-acetyl-LL-2,6-diaminopimelate <-> Acetate + LL-2,6-Diaminopimelate  (cytosol)
   Genes: 1590_._228_._peg_._1216

2. LL-2,6-Diaminoheptanedioate 2-epimerase, EC 5.1.1.7
   LL-2,6-Diaminopimelate <-> meso-2,6-Diaminopimelate  (cytosol)
   Genes: 1590_._228_._peg_._1973

3. meso-2,6-diaminoheptanedioate carboxy-lyase (L-lysine-forming), EC 4.1.1.20
   H+ + meso-2,6-Diaminopimelate <-> CO2 + L-Lysine  (cytosol)
   Genes: 1590_._228_._peg_._2955

4. UDP-N-acetylmuramoyl-L-alanyl-D-glutamate:(L)-meso-2,6-diaminoheptanedioate gamma-ligase (ADP-forming), EC 6.3.2.13
   ATP + meso-2,6-Diaminopimelate + UDP-N-acetylmuramoyl-L-alanyl-D-glutamate -> ADP + Phosphate + H+ + UDP-N-acetylmuramoyl-L-alanyl-D-gamma-glutamyl-meso-2-6-diaminopimelate  (cytosol)

5. UDP-N-acetylmuramoyl-L-alanyl-D-glutamyl-meso-2,6-diaminoheptanedioate:D-alanyl-D-alanine ligase(ADP-forming), EC 6.3.2.10, 6.3.2.15
   ATP + Ala-Ala + UDP-N-acetylmuramoyl-L-alanyl-D-gamma-glutamyl-meso-2-6-diaminopimelate -> ADP + Phosphate + H+ + UDP-N-acetylmuramoyl-L-alanyl-D-glutamyl-6-carboxy-L-lysyl-D-alanyl- D-alanine  (cytosol)

6. rxn03012, EC 3.5.99.-
   L-2-Amino-6-oxopimelate -> H2O + H+ + tetrahydrodipicolinate  (cytosol)

7. Acetyl-CoA:L-2,3,4,5-tetrahydrodipicolinate N2-acetyltransferase, EC 2.3.1.89
   H2O + Acetyl-CoA + tetrahydrodipicolinate <-> CoA + L-2-Acetamido-6-oxopimelate  (cytosol)
   Genes: 1590_._228_._peg_._1217

Genes: 1590_._228_._peg_._1217, 1590_._228_._peg_._1973, 1590_._228_._peg_._1216, 1590_._228_._peg_._2955

Subsystem: Lysine biosynthesis